Heme synthesis in Candidatus Pelagibacter sp IMCC9063
Subsystem of AGORA2 Candidatus Pelagibacter sp IMCC9063, a genome-scale metabolic model of Candidatus Pelagibacter sp IMCC9063, version 2.01. It holds 4 reactions and 4 genes.

- Coproporphyrinogen III + 2 H+ + O2 => 2 CO2 + 2 H2O + Protoporphyrinogen IX in the cytosol. Coproporphyrinogen Oxidase (O2 Required) (EC 1.3.3.3), encoded by SAR11G3_RS03330.
- Fe2+ + Protoporphyrin => 2 H+ + Protoheme in the cytosol. Ferrochelatase, Cytosol, encoded by SAR11G3_RS01815.
- Farnesyl diphosphate + H2O + Protoheme => Heme O + Diphosphate in the cytosol. Heme O synthase (EC 2.5.1.-), encoded by SAR11G3_RS03175.
- H2O + 4 Porphobilinogen => Hydroxymethylbilane + 4 Ammonium in the cytosol. Hydroxymethylbilane Synthase (EC 2.5.1.61, 4.3.1.8), encoded by SAR11G3_RS01725.